AGORA 1.03 Parvimonas micra ATCC 33270: Peptide metabolism
Organism: Parvimonas micra ATCC 33270
18 reactions and 4 genes.

reaction | equation | compartment | EC | gene rule | PMID
ALAASP1c: Hydrolysis of L-alanyl-L-aspartate | L-alanyl-L-aspartate + H2O <=> L-alanine + L-aspartate(1-) | cytosol | - | 411465.1.peg.1104 or 411465.1.peg.1414 or 411465.1.peg.313 or 411465.1.peg.968 | -
ALAGLN1c: Hydrolysis of L-alanyl-L-glutamine | L-alanyl-L-glutamine + H2O <=> L-alanine + L-glutamine | cytosol | - | 411465.1.peg.1104 or 411465.1.peg.1414 or 411465.1.peg.313 or 411465.1.peg.968 | -
ALAGLU1c: Hydrolysis of L-alanyl-L-glutamate | L-alanyl-L-glutamate + H2O <=> L-alanine + L-glutamate(1-) | cytosol | - | 411465.1.peg.1104 or 411465.1.peg.1414 or 411465.1.peg.313 or 411465.1.peg.968 | -
ALAGLY1c: Hydrolysis of L-alanylglycine | L-alanylglycine + H2O <=> L-alanine + Glycine | cytosol | - | 411465.1.peg.1104 or 411465.1.peg.1414 or 411465.1.peg.313 or 411465.1.peg.968 | -
ALAHIS1c: Hydrolysis of L-alanyl-L-histidine | L-alanyl-L-histidine + H2O <=> L-alanine + L-histidine | cytosol | - | 411465.1.peg.1104 or 411465.1.peg.1414 or 411465.1.peg.313 or 411465.1.peg.968 | -
ALALEU1c: Hydrolysis of L-alanyl-L-leucine | L-alanyl-L-leucine + H2O <=> L-alanine + L-leucine | cytosol | - | 411465.1.peg.1104 or 411465.1.peg.1414 or 411465.1.peg.313 or 411465.1.peg.968 | -
ALATHR1c: Hydrolysis of L-alanyl-L-threonine | L-alanyl-L-threonine + H2O <=> L-alanine + L-threonine | cytosol | - | 411465.1.peg.1104 or 411465.1.peg.1414 or 411465.1.peg.313 or 411465.1.peg.968 | -
METALA1c: Hydrolysis of L-methionyl-L-alanine | H2O + L-methionyl-L-alanine <=> L-alanine + L-methionine | cytosol | - | 411465.1.peg.1104 or 411465.1.peg.1414 or 411465.1.peg.313 or 411465.1.peg.968 | -
GLYMET1c: Hydrolysis of Glycyl-L-methionine | Glycyl-L-methionine + H2O <=> Glycine + L-methionine | cytosol | - | 411465.1.peg.1104 or 411465.1.peg.1414 or 411465.1.peg.313 or 411465.1.peg.968 | -
GLYASN1c: Hydrolysis of Glycyl-L-asparagine | Glycyl-L-asparagine + H2O <=> L-asparagine + Glycine | cytosol | - | 411465.1.peg.1104 or 411465.1.peg.1414 or 411465.1.peg.313 or 411465.1.peg.968 | -
GLYASP1c: Hydrolysis of Glycyl-L-aspartate | Glycyl-L-aspartate + H2O <=> L-aspartate(1-) + Glycine | cytosol | - | 411465.1.peg.1104 or 411465.1.peg.1414 or 411465.1.peg.313 or 411465.1.peg.968 | -
GLYGLN1c: Hydrolysis of Glycyl-L-glutamine | Glycyl-L-glutamine + H2O <=> L-glutamine + Glycine | cytosol | - | 411465.1.peg.1104 or 411465.1.peg.1414 or 411465.1.peg.313 or 411465.1.peg.968 | -
GLYGLU1c: Hydrolysis of Glycyl-L-glutamate | Glycyl-L-glutamate + H2O <=> L-glutamate(1-) + Glycine | cytosol | - | 411465.1.peg.1104 or 411465.1.peg.1414 or 411465.1.peg.313 or 411465.1.peg.968 | -
GLYLEUHYDROc: Hydrolysis of Glycylleucine | Glycylleucine + H2O <=> Glycine + L-leucine | cytosol | 3.4.11.2 | 411465.1.peg.1104 or 411465.1.peg.1414 or 411465.1.peg.313 or 411465.1.peg.968 | -
GLYPHEHYc: Hydrolysis of Glycylphenylalanine | Glycylphenylalanine + H2O <=> Glycine + L-phenylalanine | cytosol | 3.4.11.2, 3.4.13 | 411465.1.peg.1104 or 411465.1.peg.1414 or 411465.1.peg.313 or 411465.1.peg.968 | -
GLYPROPRO1c: Hydrolysis of Prolylglycine | Glycylproline + H2O <=> Glycine + L-proline | cytosol | 3.4.13.18 | 411465.1.peg.1104 or 411465.1.peg.1414 or 411465.1.peg.313 or 411465.1.peg.968 | -
GLYTYR1c: Hydrolysis of Glycyl-L-tyrosine | Glycyl-L-tyrosine + H2O <=> Glycine + L-tyrosine | cytosol | - | 411465.1.peg.1104 or 411465.1.peg.1414 or 411465.1.peg.313 or 411465.1.peg.968 | -
AMPTASEGC: Gly-Cys aminopeptidase | Gly-Cys + H2O => L-cysteine + Glycine | cytosol | - | 411465.1.peg.1104 or 411465.1.peg.1414 or 411465.1.peg.313 or 411465.1.peg.968 | -